Organism: Saccharomyces cerevisiae
Category: Metabolic

## Description
The biosynthesis of cardiolipin (CL) begins in the endoplasmic reticulum. Glycerone phosphate interacts with an NADPH resulting in the release of NADP and glycerol 3-phosphate. Glycerol 3-phosphate reacts with glycerol-3-phosphate O-acyltransferase resulting in the release of 1-acyl-sn-glycerol 3-phosphate (lysophosphatidic acid or LysoPA). The resulting compound reacts with an acyl-CoA via lysophosphatidate acyltransferase, resulting in the release of a phosphatidic acid (PA or 1,2-diacyl-sn-glycerol 3-phosphate). Phosphatidic acid is transported to the mitochondrial outer membrane. Once in, it gets transported into the mitochondrial inner membrane. The phosphatidic acid reacts with cytidine triphosphate through a phosphatidate cytidyltransferase resulting in the release of a CDP-diacylglycerol (CDP-DG). The resulting compound reacts with a glycerol 3-phosphate through a CDP-diacylglycerol-glycerol-3-phosphate 3-phosphatidyltransferase resulting in the release of cytidine monophosphate and phosphatidylglycerophosphate (PGP). PGP reacts with phosphatidylglycerophosphatase GEP4 resulting in the release of phosphatidylglycerol (PG). PG reacts with a CDP-DG through a cardiolipin synthase resulting in the release of CL and cytidine monophosphate. Cardiolipin remodelling begins with the removal of an acyl chain to form 1-monolysocardiolipin (1-MLCL) via the lipase Cld1p. This is followed by the enzyme Taz1p transferring an acyl chain from a phospholipid (e.g. phosphatidylcholine) to reform cardiolipin.

## Steps
1. Hydrogen Ion + Glycerone phosphate + NADPH => NADP + Glycerol 3-phosphate
2. (2E)-Hexadecenoyl-CoA + Glycerol 3-phosphate => Coenzyme A + 1-palmitoylglycerol 3-phosphate; catalysed by Glycerol-3-phosphate O-acyltransferase (GPT2, SCT1)
3. Palmityl-CoA + 1-palmitoylglycerol 3-phosphate => Coenzyme A + PA(15:0/15:1(11Z)); catalysed by oleoyl-CoA: lysophosphatidate acyltransferase (LOA1, ALE1, TGL4, SLC1, TGL5)
4. Transport: PA(15:0/15:1(11Z)) [Mitochondrial Outer Membrane] => PA(15:0/15:1(11Z)) [Inner Membrane]; transporter: Ups1/Mdm35p heterodimer (UPS1, MDM35)
5. Transport: PA(15:0/15:1(11Z)) [Endoplasmic Reticulum] => PA(15:0/15:1(11Z)) [Mitochondrial Outer Membrane]; transporter: ERMES COMPLEX (MMM1, MDM12, MDM10, MDM34)
6. PA(15:0/15:1(11Z)) + Cytidine triphosphate + Hydrogen Ion => CDP-DG(15:0/15:1(11Z)) + Pyrophosphate; catalysed by Phosphatidate cytidylyltransferase (CDS1, TAM41); EC 2.7.7.41
7. CDP-DG(15:0/15:1(11Z)) + Glycerol 3-phosphate => Cytidine monophosphate + Hydrogen Ion + PGP(15:0/15:1(11Z)); catalysed by CDP-diacylglycerol--glycerol-3-phosphate 3-phosphatidyltransferase (PGS1); EC 2.7.8.5
8. Water + PGP(15:0/15:1(11Z)) => PG(15:0/15:1(11Z)) + Phosphate; catalysed by Phosphatidylglycerophosphatase GEP4, mitochondrial (GEP4); EC 3.1.3.27
9. PG(15:0/15:1(11Z)) + CDP-DG(18:1(11Z)/24:1(11Z)) => Cytidine monophosphate + CL(15:0/15:1(11Z)/18:1(11Z)/24:1(11Z)) + Hydrogen Ion; catalysed by Cardiolipin synthase (CMP-forming) (CRD1); EC 2.7.8.41
10. CL(15:0/15:1(11Z)/18:1(11Z)/24:1(11Z)) => CL(15:0/15:1(11Z)/18:1(11Z)/24:1(11Z)) (the change is not specified)
11. CL(15:0/15:1(11Z)/18:1(11Z)/24:1(11Z)) => 1-MLCL(0:0/16:0/16:0/16:0); catalysed by lipase Cldp1 (CENPK1137D_3078)
12. 1-MLCL(0:0/16:0/16:0/16:0) => 2-MLCL(16:0/16:0/16:0/0:0)
13. 2-MLCL(16:0/16:0/16:0/0:0) => 2-MLCL(16:0/16:0/16:0/0:0) (the change is not specified)
14. 2-MLCL(16:0/16:0/16:0/0:0) => CL(15:0/15:1(11Z)/18:1(11Z)/24:1(11Z)); catalysed by transacylase Taz1p (CENPK1137D_1833)

## Proteins
Glycerol-3-phosphate O-acyltransferase 2 (GPT2, P36148); Glycerol-3-phosphate O-acyltransferase 1 (SCT1, P32784); acyl-CoA:lyso-phospholipid acyltransferase (ALE1, Q08548); Probable 1-acyl-sn-glycerol-3-phosphate acyltransferase (SLC1, P33333); Lipase 4 (TGL4, P36165); Lysophosphatidic acid:oleoyl-CoA acyltransferase 1 (LOA1, Q06508); Lipase 5 (TGL5, Q12043); CDP-diacylglycerol--glycerol-3-phosphate 3-phosphatidyltransferase (PGS1, P25578); Phosphatidate cytidylyltransferase, mitochondrial (TAM41, P53230); Phosphatidylglycerophosphatase GEP4, mitochondrial (GEP4, P38812); Protein UPS1, mitochondrial (UPS1, Q05776); Mitochondrial distribution and morphology protein 34 (MDM34, P53083); Phosphatidate cytidylyltransferase (CDS1, P38221); Mitochondrial distribution and morphology protein 35 (MDM35, O60200); Maintenance of mitochondrial morphology protein 1 (MMM1, P41800); Mitochondrial distribution and morphology protein 10 (MDM10, P18409); Mitochondrial distribution and morphology protein 12 (MDM12, Q92328); Cardiolipin synthase (CMP-forming) (CRD1, Q07560); lipase Cldp1 (CENPK1137D_3078, N1P9W4); transacylase Taz1p (CENPK1137D_1833, N1NWI7)

## Metabolites
(2E)-Hexadecenoyl-CoA; 1-MLCL(0:0/16:0/16:0/16:0); 1-palmitoylglycerol 3-phosphate; 2-MLCL(16:0/16:0/16:0/0:0); CDP-DG(15:0/15:1(11Z)); CDP-DG(18:1(11Z)/24:1(11Z)); CL(15:0/15:1(11Z)/18:1(11Z)/24:1(11Z)); Coenzyme A; Cytidine monophosphate; Cytidine triphosphate; Glycerol 3-phosphate; Glycerone phosphate; Hydrogen Ion; NADP; NADPH; PA(15:0/15:1(11Z)); PG(15:0/15:1(11Z)); PGP(15:0/15:1(11Z)); Palmityl-CoA; Phosphate; Pyrophosphate; Water

Pathway: Cardiolipin Biosynthesis CL(15:0/15:1(11Z)/18:1(11Z)/24:1(11Z)) (SMP0010726, PW011584)